A KEGG organism pathway
Organism: Enterobacter sp. ODB01 (Prokaryotes > Bacteria > Enterobacteria > Enterobacter)
Genes are placed on KEGG's reference pathway by orthology. The organism may not use every step.

## Genes
* A4308_00340: beta-N-acetylhexosaminidase [K12373; EC 3.2.1.52]
* A4308_20920: N(4)-(beta-N-acetylglucosaminyl)-L-asparaginase [K01444; EC 3.5.1.26]

Name of this pathway: Lysosome - Enterobacter sp. ODB01
KEGG pathway end04142
Class: Cellular Processes > Transport and catabolism

Lysosomes are membrane-delimited organelles in animal cells serving as the cell's main digestive compartment to which all sorts of macromolecules are delivered for degradation. They contain more than 40 hydrolases in an acidic environment (pH of about 5). After synthesis in the ER, lysosomal enzymes are decorated with mannose-6-phosphate residues, which are recognized by mannose-6-phosphate receptors in the trans-Golgi network. They are packaged into clathrin-coated vesicles and are transported to late endosomes. Substances for digestion are acquired by the lysosomes via a series of processes including endocytosis, phagocytosis, and autophagy.
